Glycine, serine and threonine metabolism in Limosilactobacillus mucosae
Subsystem of Lactobacillus_mucosae (ChildrenGutMicrobialGEMs), a genome-scale metabolic model of Limosilactobacillus mucosae. It holds 8 reactions.

1. L-Threonine acetaldehyde-lyase (rxn00541), EC 4.1.2.5
   L-Threonine <=> Acetaldehyde + Glycine  (cyrosol)

2. D-Glycerate:NADP+ 2-oxidoreductase (rxn01011), EC 1.1.1.26
   NAD + Glycerate <=> H+ + NADH + Hydroxypyruvate  (cyrosol)

3. D-Glycerate:NADP+ 2-oxidoreductase (rxn01013), EC 1.1.1.79
   NADP + Glycerate <=> H+ + NADPH + Hydroxypyruvate  (cyrosol)

4. L-Cystathionine Lysteine-lyase (deaminating) (rxn00742), EC 4.4.1.1
   H2O + Cystathionine => L-Cysteine + NH3 + 2-Oxobutyrate  (cyrosol)

5. 3-Phosphoserine:2-oxoglutarate aminotransferase (rxn02914), EC 2.6.1.52
   2-Oxoglutarate + phosphoserine <=> L-Glutamate + 3-Phosphonooxypyruvate  (cyrosol)

6. 3-Phospho-D-glycerate:NAD+ 2-oxidoreductase (rxn01101), EC 1.1.1.95
   NAD + 3-Phosphoglycerate <=> H+ + NADH + 3-Phosphonooxypyruvate  (cyrosol)

7. ATP:(R)-glycerate 3-phosphotransferase (rxn01102), EC 2.7.1.31
   ATP + Glycerate <=> ADP + 3-Phosphoglycerate  (cyrosol)

8. 5,10-Methylenetetrahydrofolate:glycine hydroxymethyltransferase (rxn00692), EC 2.1.2.1
   Tetrahydrofolate + L-Serine => Glycine + H2O + 5-10-Methylenetetrahydrofolate  (cyrosol)
   Genes: unknown gene